One subsystem of ZS_bin_9_pep (JianfengLiu1/Biohydrogen_GEMs_iMeta), a genome-scale metabolic model of an organism or community that the file does not name: 8 reactions and 7 genes.
The model file names no subsystems; reactions are grouped by the subsystem or pathway that their identifiers have in BiGG, VMH, KEGG or MetaCyc, so a group may be only a fragment of its pathway.

- ADP [cytosol] + 4 H+ [periplasm] + Phosphate [cytosol] ⇌ ATP [cytosol] + H2O [cytosol] + 3 H+ [cytosol]. ATP synthase (four protons for one ATP) (periplasm) (EC 3.6.3.14), encoded by ZS_bin_9_GM001756.
- ATP [cytosol] + Calcium [extracellular space] + H2O [cytosol] → ADP [cytosol] + Calcium [cytosol] + H+ [cytosol] + Phosphate [cytosol]. Calcium transport via ABC system (EC 3.6.3.8), encoded by ZS_bin_9_GM000111.
- 2 Ferricytochrome c C42H52FeN8O6S2 [cytosol] + 2 H+ [cytosol] + Ubiquinol-8 [cytosol] → 2 Ferrocytochrome c C42H53FeN8O6S2 [cytosol] + 2 H+ [periplasm] + Ubiquinone-8 [cytosol]. Ubiquinol   cytochrome c reductase, no gene assigned.
- L-Lactate + Ubiquinone-8 → Pyruvate + Ubiquinol-8 in the cytosol. L-Lactate dehydrogenase (ubiquinone) (EC 1.1.2.3), encoded by ZS_bin_9_GM000653 and ZS_bin_9_GM000964.
- H+ + Nicotinamide adenine dinucleotide phosphate - reduced + Oxidized thioredoxin → Nicotinamide adenine dinucleotide phosphate + Reduced thioredoxin in the cytosol. Thioredoxin reductase (NADPH) (EC 1.6.4.5, 1.8.1.9), encoded by ZS_bin_9_GM000366 or ZS_bin_9_GM000716 or (ZS_bin_9_GM000366 and ZS_bin_9_GM000716).
- L-Lactate + Menaquinone 8 → Menaquinol 8 + Pyruvate in the cytosol. L-Lactate dehydrogenase (menaquinone) (EC 1.1.2.3), encoded by ZS_bin_9_GM000653 and ZS_bin_9_GM000964.
- Menaquinol 8 + 2 O2 → 2 H+ + Menaquinone 8 + 2 Superoxide anion in the cytosol. Quinol monooxygenase (menaquinol 8), no gene assigned.
- H+ + Menaquinone 8 + Nicotinamide adenine dinucleotide phosphate - reduced → Menaquinol 8 + Nicotinamide adenine dinucleotide phosphate in the cytosol. NADPH Quinone Reductase (Menaquinone-8), encoded by ZS_bin_9_GM000552.

Genes: ZS_bin_9_GM001756, ZS_bin_9_GM000111, ZS_bin_9_GM000653, ZS_bin_9_GM000964, ZS_bin_9_GM000552, ZS_bin_9_GM000366, ZS_bin_9_GM000716

Subsystem: Oxidative Phosphorylation